Alanine and aspartate metabolism in Rhodococcus erythropolis PR4
Subsystem of AGORA 1.03 Rhodococcus erythropolis PR4, a genome-scale metabolic model of Rhodococcus erythropolis PR4. It holds 11 reactions and 17 genes.

1. Alanine dehydrogenase (EC 1.4.1.1) (ALAD_R)
   L-alanine + H2O + NAD+ <-> H+ + NADH + Ammonium + pyruvate  (cytosol)
   Genes: g.461.peg.3069 or g.461.peg.148

2. Alanine Racemase (ALAR), EC 5.1.1.1
   L-alanine <-> D-alanine  (cytosol)
   Genes: 234621.6.peg.2408

3. D-alanine--D-alanine ligase (EC 6.3.2.4) (ALAALA)
   2 D-alanine + ATP -> ADP + D-Alanyl-D-alanine + H+ + phosphate  (cytosol)
   Genes: unknown gene

4. D-Amino acid dehydrogenase (DAAD), EC 1.4.99.1
   D-alanine + FAD + H2O -> FADH2 + Ammonium + pyruvate  (cytosol)
   Genes: g.461.peg.1350

5. N-Acetyl-L-Aspartate Amidohydrolase (NACASPAH), EC 3.5.1.14, 3.5.1.15
   N-acetyl-L-aspartate(2-) + H2O -> acetate + L-aspartate(1-)  (cytosol)
   Genes: g.461.peg.3253

6. argininosuccinate synthase, reversible (ARGSSr)
   L-aspartate(1-) + ATP + L-citrulline <-> AMP + N(omega)-(L-Arginino)succinate + H+ + Diphosphate  (cytosol)
   Genes: 234621.6.peg.3785

7. Argininosuccinate Lyase (ARGSL), EC 4.3.2.1
   N(omega)-(L-Arginino)succinate <-> L-argininium(1+) + Fumarate  (cytosol)
   Genes: 234621.6.peg.3784

8. Asparagine Synthase (Glutamine-Hydrolysing) (ASNS1), EC 6.3.5.4
   L-aspartate(1-) + ATP + L-glutamine + H2O -> AMP + L-asparagine + L-glutamate(1-) + H+ + Diphosphate  (cytosol)
   Genes: 234621.6.peg.4118

9. L-Asparagine Amidohydrolase / Cyanoamino Acid Metabolism / Nitrogen Metabolism Ec:3.5.1.1 Ec:3.5.1.38 (r0127)
   L-asparagine + H2O -> L-aspartate(1-) + Ammonium  (cytosol)
   Genes: 234621.6.peg.6218

10. L-aspartase (ASPT), EC 4.3.1.1
   L-aspartate(1-) -> Fumarate + Ammonium  (cytosol)
   Genes: 234621.6.peg.855

11. Aspartate Transaminase (ASPTA), EC 2.6.1.1
   2-Oxoglutarate + L-aspartate(1-) <-> L-glutamate(1-) + Oxaloacetate  (cytosol)
   Genes: 234621.6.peg.1507 or 234621.6.peg.1509 or 234621.6.peg.1804 or 234621.6.peg.1907 or 234621.6.peg.2581 or 234621.6.peg.742 or 234621.6.peg.974